Pathway: Degradation of aromatic compounds - Pseudopedobacter saltans
KEGG pathway psn01220
Organism: Pseudopedobacter saltans (Prokaryotes > Bacteria > Bacteroidota > Pseudopedobacter)
The steps and any description are KEGG's general ones. This genome's genes are matched to them by orthology.
Class: Pathway map

Microorganisms are known to be capable of degrading diverse chemical substances including man-made chemicals in the environment that are mostly aromatic compounds. This diagram illustrates combination patterns of reaction modules for biodegradation of aromatic compounds, consisting of three main types of ring dihydroxylation modules, followed by meta- or ortho-cleavage modules, together with an optional preprocessing module for converting methyl group to carboxyl group on the aromatic ring.

Reactions:
Catechol => 2-Hydroxymuconate semialdehyde. Catechol + Oxygen <=> 2-Hydroxymuconate semialdehyde (R00816, EC 1.13.11.2). Catalysed by catechol 2,3-dioxygenase: Pedsa_1466.
4-Methylcatechol => 2-Hydroxy-5-methyl-cis,cis-muconic semialdehyde. 4-Methylcatechol + Oxygen <=> 2-Hydroxy-5-methyl-cis,cis-muconic semialdehyde (R05295, EC 1.13.11.2). Catalysed by catechol 2,3-dioxygenase: Pedsa_1466.
2,3-Dihydroxytoluene => 2-Hydroxy-6-keto-2,4-heptadienoate. 2,3-Dihydroxytoluene + Oxygen <=> 2-Hydroxy-6-keto-2,4-heptadienoate (R04089, EC 1.13.11.2). Catalysed by catechol 2,3-dioxygenase: Pedsa_1466.
Phenol => 4-Hydroxybenzoate. 4-Hydroxybenzoate <=> Phenol + CO2 (R01238, EC 4.1.1.61). Catalysed by flavin prenyltransferase: Pedsa_0923.
epsilon-Caprolactone => 6-Hydroxyhexanoic acid. epsilon-Caprolactone + H2O <=> 6-Hydroxyhexanoic acid (R03751, EC 3.1.1.17). Catalysed by gluconolactonase: Pedsa_3386.
3-Vinylcatechol => 2-Hydroxy-6-oxoocta-2,4,7-trienoate. 3-Vinylcatechol + Oxygen <=> 2-Hydroxy-6-oxoocta-2,4,7-trienoate (R05404, EC 1.13.11.2). Catalysed by catechol 2,3-dioxygenase: Pedsa_1466.
